# Riboflavin metabolism - Carnobacterium sp. PL17GRE32
KEGG pathway carn00740
Organism: Carnobacterium sp. PL17GRE32 (Prokaryotes > Bacteria > Bacilli > Carnobacterium)
The steps and any description are KEGG's general ones. This genome's genes are matched to them by orthology.
Class: Metabolism > Metabolism of cofactors and vitamins

[Riboflavin biosynthesis, plants and bacteria, GTP => riboflavin/FMN/FAD (module M00125, partly present)]
Step 1: GTP => 2,5-Diamino-6-(5-phospho-D-ribosylamino)pyrimidin-4(3H)-one. GTP + 4 H2O <=> Formate + 2,5-Diamino-6-(5-phospho-D-ribosylamino)pyrimidin-4(3H)-one + 2 Orthophosphate (R00425, EC 3.5.4.25). Catalysed by 3,4-dihydroxy 2-butanone 4-phosphate synthase / GTP cyclohydrolase II: FPV25_06075.
Step 2: 2,5-Diamino-6-(5-phospho-D-ribosylamino)pyrimidin-4(3H)-one => 5-Amino-6-(5'-phosphoribosylamino)uracil. 2,5-Diamino-6-(5-phospho-D-ribosylamino)pyrimidin-4(3H)-one + H2O <=> 5-Amino-6-(5'-phosphoribosylamino)uracil + Ammonia (R03459, EC 3.5.4.26). Catalysed by diaminohydroxyphosphoribosylaminopyrimidine deaminase / 5-amino-6-(5-phosphoribosylamino)uracil reductase: ribD (FPV25_06065).
Step 3: 5-Amino-6-(5'-phosphoribosylamino)uracil => 5-Amino-6-(5'-phospho-D-ribitylamino)uracil. 5-Amino-6-(5'-phospho-D-ribitylamino)uracil + NADP+ <=> 5-Amino-6-(5'-phosphoribosylamino)uracil + NADPH + H+ (R03458, EC 1.1.1.193). Catalysed by diaminohydroxyphosphoribosylaminopyrimidine deaminase / 5-amino-6-(5-phosphoribosylamino)uracil reductase: ribD.
Step 4: 5-Amino-6-(5'-phospho-D-ribitylamino)uracil => 5-Amino-6-(1-D-ribitylamino)uracil. Reaction R07280. No gene is listed for this step.
Step 5: New starting compound: D-Ribulose 5-phosphate => L-3,4-Dihydroxybutan-2-one 4-phosphate. D-Ribulose 5-phosphate <=> L-3,4-Dihydroxybutan-2-one 4-phosphate + Formate (R07281, EC 4.1.99.12). Catalysed by 3,4-dihydroxy 2-butanone 4-phosphate synthase / GTP cyclohydrolase II: FPV25_06075.
Step 6: 5-Amino-6-(1-D-ribitylamino)uracil + L-3,4-Dihydroxybutan-2-one 4-phosphate => 6,7-Dimethyl-8-(D-ribityl)lumazine. 5-Amino-6-(1-D-ribitylamino)uracil + L-3,4-Dihydroxybutan-2-one 4-phosphate <=> 6,7-Dimethyl-8-(D-ribityl)lumazine + 2 H2O + Orthophosphate (R04457, EC 2.5.1.78). Catalysed by 6,7-dimethyl-8-ribityllumazine synthase: FPV25_06080.
Step 7: 6,7-Dimethyl-8-(D-ribityl)lumazine => Riboflavin. 2 6,7-Dimethyl-8-(D-ribityl)lumazine <=> Riboflavin + 5-Amino-6-(1-D-ribitylamino)uracil (R00066, EC 2.5.1.9). Catalysed by riboflavin synthase: FPV25_06070.
Step 8: Riboflavin => FMN. ATP + Riboflavin <=> ADP + FMN (R00549, EC 2.7.1.26). Catalysed by riboflavin kinase / FMN adenylyltransferase: ribF (FPV25_00605).
Step 9: FMN => FAD. ATP + FMN <=> Diphosphate + FAD (R00161, EC 2.7.7.2). Catalysed by riboflavin kinase / FMN adenylyltransferase: ribF.

[Further reactions]
FMN => Reduced FMN. Reduced FMN + NADP+ <=> FMN + NADPH + H+ (R05706, EC 1.5.1.38). Catalysed by FMN reductase: FPV25_08445, FPV25_08655.
Dimethylallyl diphosphate => Dimethylallyl phosphate. Dimethylallyl diphosphate + H2O <=> Dimethylallyl phosphate + Orthophosphate (R12896, EC 3.6.1.-). Catalysed by ADP-ribose diphosphatase: FPV25_04465.
Prenol => Dimethylallyl phosphate. Prenol + ATP <=> Dimethylallyl phosphate + ADP (R12897, EC 2.7.1.-). Catalysed by hydroxyethylthiazole kinase: FPV25_07555.
